Glycolysis/gluconeogenesis in Shigella sonnei Ss046
Subsystem of AGORA 1.03 Shigella sonnei Ss046, a genome-scale metabolic model of Shigella sonnei Ss046. It holds 37 reactions and 51 genes.

1. 6-phospho-beta-glucosidase (6PHBG), EC 3.2.1.86
   H2O + Salicin 6-phosphate => 2-(Hydroxymethyl)phenol + D-Glucose 6-phosphate  (cytosol)
   Genes: g.720.peg.1309 or g.720.peg.4355 or g.720.peg.4101 or g.720.peg.2198

2. alpha-D-Glucose 6-phosphate ketol-isomerase (G6PI), EC 5.1.3.15, 5.3.1.9
   D-Glucose 6-phosphate <=> beta-D-glucose 6-phosphate  (cytosol)
   Genes: g.720.peg.4242

3. beta-D-Glucose 6-phosphate ketol-isomerase (G6PI3), EC 5.3.1.9
   beta-D-glucose 6-phosphate <=> D-Fructose 6-phosphate  (cytosol)
   Genes: g.720.peg.4242

4. Phosphofructokinase (PFK), EC 2.7.1.11
   ATP + D-Fructose 6-phosphate => ADP + D-Fructose 1,6-bisphosphate + H+  (cytosol)
   Genes: 300269.11.peg.1649 or 300269.11.peg.4702

5. Fructose-Bisphosphate Aldolase (FBA), EC 4.1.2.13
   D-Fructose 1,6-bisphosphate <=> Dihydroxyacetone phosphate + Glyceraldehyde 3-phosphate  (cytosol)
   Genes: 300269.11.peg.2486 or 300269.11.peg.3541

6. Triose-Phosphate Isomerase (TPI), EC 5.3.1.1
   Dihydroxyacetone phosphate <=> Glyceraldehyde 3-phosphate  (cytosol)
   Genes: 300269.11.peg.4706

7. Glyceraldehyde-3-Phosphate Dehydrogenase (GAPD), EC 1.2.1.12, 1.2.1.59
   Glyceraldehyde 3-phosphate + NAD+ + phosphate <=> 3-Phospho-D-glyceroyl phosphate + H+ + NADH  (cytosol)
   Genes: 300269.11.peg.1588 or 300269.11.peg.1999

8. Acylphosphatase (ACYP), EC 3.6.1.7
   3-Phospho-D-glyceroyl phosphate + H2O => 3-Phospho-D-glycerate + H+ + phosphate  (cytosol)
   Genes: g.720.peg.158

9. Phosphoglycerate Kinase (PGK), EC 2.7.2.3
   3-Phospho-D-glycerate + ATP <=> 3-Phospho-D-glyceroyl phosphate + ADP  (cytosol)
   Genes: 300269.11.peg.3542

10. Diphosphoglyceromutase (DPGM), EC 5.4.2.4
   3-Phospho-D-glyceroyl phosphate <=> 2,3-bisphosphonato-D-glycerate(5-) + H+  (cytosol)
   Genes: g.720.peg.1612

11. D-Glyceraldehyde-3-phosphate:NADP+ oxidoreductase(phosphorylating) (GAPD_NADP)
   Glyceraldehyde 3-phosphate + NADP+ + phosphate <=> 3-Phospho-D-glyceroyl phosphate + H+ + NADPH  (cytosol)
   Genes: g.720.peg.1236 or g.720.peg.2745

12. Phosphoglycerate Mutase (PGM), EC 5.4.2.1, 5.4.2.11, 5.4.2.12
   D-Glycerate 2-phosphate <=> 3-Phospho-D-glycerate  (cytosol)
   Genes: 300269.11.peg.4356 or 300269.11.peg.5221 or 300269.11.peg.776

13. Fructose-Bisphosphatase (FBP), EC 3.1.3.11
   D-Fructose 1,6-bisphosphate + H2O => D-Fructose 6-phosphate + phosphate  (cytosol)
   Genes: 300269.11.peg.4712 or 300269.11.peg.5073

14. Glucose-6-Phosphate Isomerase (PGI), EC 5.3.1.9
   D-Glucose 6-phosphate <=> D-Fructose 6-phosphate  (cytosol)
   Genes: 300269.11.peg.4828

15. phosphoglucomutase (PGMT2)
   beta D-Glucose 1-phosphate <=> beta-D-glucose 6-phosphate  (cytosol)
   Genes: g.720.peg.1313 or g.720.peg.1313

16. Phosphoglucomutase (PGMT), EC 5.4.2.2, 5.4.2.5, 5.4.2.8
   D-Glucose 1-phosphate <=> D-Glucose 6-phosphate  (cytosol)
   Genes: g.720.peg.5551 or g.720.peg.1313

17. Salicin 6 phosphate glucohydrolase (6PHBG2)
   H2O + Salicin 6-phosphate => 2-(Hydroxymethyl)phenol + beta-D-glucose 6-phosphate  (cytosol)
   Genes: g.720.peg.2692 or (g.720.peg.4355 or g.720.peg.1309 or g.720.peg.2198 or g.720.peg.4101) or (g.720.peg.1309 or g.720.peg.4355 or g.720.peg.4101 or g.720.peg.2198)

18. Arbutin 6-phosphate glucohydrolase (AB6PGH), EC 3.2.1.86
   Arbutin 6-phosphate + H2O => D-Glucose 6-phosphate + Hydroquinone  (cytosol)
   Genes: g.720.peg.4101 or g.720.peg.2198 or g.720.peg.1309 or g.720.peg.4355

19. Arbutin 6-phosphate glucohydrolase (AB6PGH2)
   Arbutin 6-phosphate + H2O => beta-D-glucose 6-phosphate + Hydroquinone  (cytosol)
   Genes: g.720.peg.2692 or (g.720.peg.4355 or g.720.peg.1309 or g.720.peg.2198 or g.720.peg.4101) or (g.720.peg.4355 or g.720.peg.1309 or g.720.peg.2198 or g.720.peg.4101)

20. Acetyl Coenzyme A Synthetase (ACS), EC 6.2.1.1
   acetate + ATP + CoA => Acetyl-CoA + AMP + Diphosphate  (cytosol)
   Genes: 300269.11.peg.846

21. pyruvate dehydrogenase (dihydrolipoamide) reversible (PDHbr), EC 2.3.1.12, 2.3.1.168
   S-Acetyldihydrolipoamide + CoA <=> Acetyl-CoA + dihydrolipoamide  (cytosol)
   Genes: g.720.peg.538

22. pyruvate dehydrogenase (dihydrolipoamide dehydrogenase) (PDHc)
   dihydrolipoamide + NAD+ => H+ + lipoamide + NADH  (cytosol)
   Genes: g.720.peg.677 or g.720.peg.677 or g.720.peg.2999

23. pyruvate dehydrogenase (lipoamide) (PDHa), EC 1.2.4.1
   H+ + lipoamide + pyruvate => S-Acetyldihydrolipoamide + CO2  (cytosol)

24. alcohol dehydrogenase (ethanol) (ALCD2x), EC 1.1.1.1, 1.1.1.71
   ethanol + NAD+ <=> acetaldehyde + H+ + NADH  (cytosol)
   Genes: (g.720.peg.4490 or g.720.peg.1503 or g.720.peg.1219 or g.720.peg.2666 or g.720.peg.4449) or (g.720.peg.2666 or g.720.peg.1219 or g.720.peg.4449 or g.720.peg.4490 or g.720.peg.1503)

25. 6-phospho-beta-glucosidase (BGLA1)
   6-Phospho-beta-D-glucosyl-(1,4)-D-glucose + H2O => D-Glucose 6-phosphate + D-glucose  (cytosol)
   Genes: (g.720.peg.4101 or g.720.peg.2198 or g.720.peg.1309 or g.720.peg.4355) or (g.720.peg.4101 or g.720.peg.2198 or g.720.peg.1309 or g.720.peg.4355)

26. aldose 1-epimerase (glucose), reversible (GALM1r)
   beta D-glucose <=> D-glucose  (cytosol)
   Genes: g.720.peg.5237 or g.720.peg.5455

27. Hexokinase (D-Glucose:ATP) (HEX1), EC 2.7.1.1, 2.7.1.2
   ATP + D-glucose => ADP + D-Glucose 6-phosphate + H+  (cytosol)
   Genes: 300269.11.peg.2885

28. Enolase (ENO), EC 4.2.1.11
   D-Glycerate 2-phosphate <=> H2O + Phosphoenolpyruvate  (cytosol)
   Genes: 300269.11.peg.3385

29. Pyruvate Kinase (PYK), EC 2.7.1.40
   ADP + H+ + Phosphoenolpyruvate => ATP + pyruvate  (cytosol)
   Genes: g.720.peg.842 or g.720.peg.80

30. L-Lactate Dehydrogenase (LDH_L), EC 1.1.1.27
   (S)-lactate + NAD+ <=> H+ + NADH + pyruvate  (cytosol)
   Genes: g.720.peg.3672 or g.720.peg.3672

31. phosphoenolpyruvate synthase (PPS), EC 2.7.9.2
   ATP + H2O + pyruvate => AMP + 2 H+ + Phosphoenolpyruvate + phosphate  (cytosol)
   Genes: g.720.peg.887

32. fructose-1-phosphate kinase (FRUK), EC 2.7.1.56
   ATP + D-Fructose 1-phosphate => ADP + D-Fructose 1,6-bisphosphate + H+  (cytosol)
   Genes: 300269.11.peg.2574

33. Glucose-1-phosphatase, irreversible (G1PPi)
   D-Glucose 1-phosphate + H2O => D-glucose + phosphate  (cytosol)
   Genes: g.720.peg.287

34. glucose-1-phosphate adenylyltransferase (GLGC), EC 2.7.7.27
   ATP + D-Glucose 1-phosphate + H+ => ADP alpha-D-glucoside(2-) + Diphosphate  (cytosol)
   Genes: unknown gene and g.720.peg.3060

35. ATPD-glucose 6-phosphotransferase (HEXb)
   ATP + beta D-glucose => ADP + beta-D-glucose 6-phosphate + H+  (cytosol)
   Genes: g.720.peg.2219

36. Phosphoenolpyruvate Carboxykinase (GTP) (PEPCK)
   GTP + Oxaloacetate => CO2 + GDP + Phosphoenolpyruvate  (cytosol)
   Genes: g.720.peg.3121

37. Phosphofructokinase (PFK_2), EC 2.7.1.11, 2.7.1.144, 2.7.1.56
   ATP + D-Tagatose 6-phosphate => ADP + H+ + D-Tagatose 1,6-biphosphate  (cytosol)
   Genes: (unknown gene and g.720.peg.1528) or g.720.peg.4234 or g.720.peg.5321

Genes: g.720.peg.1309, g.720.peg.4355, g.720.peg.4101, g.720.peg.2198, g.720.peg.2692, 300269.11.peg.846, g.720.peg.158, g.720.peg.4490, g.720.peg.1503, g.720.peg.1219, g.720.peg.2666, g.720.peg.4449, g.720.peg.1612, 300269.11.peg.3385, 300269.11.peg.2486, 300269.11.peg.3541, 300269.11.peg.4712, 300269.11.peg.5073, 300269.11.peg.2574, g.720.peg.287, g.720.peg.4242, g.720.peg.5237, g.720.peg.5455, 300269.11.peg.1588, 300269.11.peg.1999, g.720.peg.1236, g.720.peg.2745, g.720.peg.3060, 300269.11.peg.2885, g.720.peg.2219, g.720.peg.3672, g.720.peg.538, g.720.peg.677, g.720.peg.2999, g.720.peg.3121, 300269.11.peg.1649, 300269.11.peg.4702, g.720.peg.1528, g.720.peg.4234, g.720.peg.5321, 300269.11.peg.4828, 300269.11.peg.3542, 300269.11.peg.4356, 300269.11.peg.5221, 300269.11.peg.776, g.720.peg.5551, g.720.peg.1313, g.720.peg.887, g.720.peg.842, g.720.peg.80, 300269.11.peg.4706